Pathway: Biosynthesis of secondary metabolites - Legionella jordanis (part 1 of 2)
KEGG pathway ljr01110
Organism: Legionella jordanis (Prokaryotes > Bacteria > other Gammaproteobacteria > Legionella)
Derived from the reference map by orthology, which does not show that the pathway is active here.
Class: Pathway map

[Histidine biosynthesis, PRPP => histidine (module M00026, complete in this genome)]
1. 5-Phospho-alpha-D-ribose 1-diphosphate <=> 1-(5-Phospho-D-ribosyl)-ATP. 1-(5-Phospho-D-ribosyl)-ATP + Diphosphate <=> ATP + 5-Phospho-alpha-D-ribose 1-diphosphate (R01071, EC 2.4.2.17). Catalysed by ATP phosphoribosyltransferase: hisG (NCTC11533_01692).
2. 1-(5-Phospho-D-ribosyl)-ATP <=> Phosphoribosyl-AMP. 1-(5-Phospho-D-ribosyl)-ATP + H2O <=> Phosphoribosyl-AMP + Diphosphate (R04035, EC 3.6.1.31). Catalysed by phosphoribosyl-AMP cyclohydrolase / phosphoribosyl-ATP pyrophosphohydrolase: hisE (NCTC11533_01699).
3. Phosphoribosyl-AMP <=> 5-(5-Phospho-D-ribosylaminoformimino)-1-(5-phosphoribosyl)-imidazole-4-carboxamide. Phosphoribosyl-AMP + H2O <=> 5-(5-Phospho-D-ribosylaminoformimino)-1-(5-phosphoribosyl)-imidazole-4-carboxamide (R04037, EC 3.5.4.19). Catalysed by phosphoribosyl-AMP cyclohydrolase / phosphoribosyl-ATP pyrophosphohydrolase: hisE.
4. 5-(5-Phospho-D-ribosylaminoformimino)-1-(5-phosphoribosyl)-imidazole-4-carboxamide <=> N-(5'-Phospho-D-1'-ribulosylformimino)-5-amino-1-(5''-phospho-D-ribosyl)-4-imidazolecarboxamide (R04640, EC 5.3.1.16). Catalysed by phosphoribosylformimino-5-aminoimidazole carboxamide ribotide isomerase: hisA (NCTC11533_01697).
5. N-(5'-Phospho-D-1'-ribulosylformimino)-5-amino-1-(5''-phospho-D-ribosyl)-4-imidazolecarboxamide <=> D-erythro-1-(Imidazol-4-yl)glycerol 3-phosphate. N-(5'-Phospho-D-1'-ribulosylformimino)-5-amino-1-(5''-phospho-D-ribosyl)-4-imidazolecarboxamide + L-Glutamine <=> D-erythro-1-(Imidazol-4-yl)glycerol 3-phosphate + 1-(5'-Phosphoribosyl)-5-amino-4-imidazolecarboxamide + L-Glutamate (R04558, EC 4.3.2.10). Catalysed by imidazole glycerol-phosphate synthase subunit HisF: hisF (NCTC11533_01698); imidazole glycerol-phosphate synthase subunit HisH: hisH (NCTC11533_01696).
6. D-erythro-1-(Imidazol-4-yl)glycerol 3-phosphate <=> 3-(Imidazol-4-yl)-2-oxopropyl phosphate. D-erythro-1-(Imidazol-4-yl)glycerol 3-phosphate <=> 3-(Imidazol-4-yl)-2-oxopropyl phosphate + H2O (R03457, EC 4.2.1.19). Catalysed by imidazoleglycerol-phosphate dehydratase / histidinol-phosphatase: hisB (NCTC11533_01695).
7. 3-(Imidazol-4-yl)-2-oxopropyl phosphate <=> L-Histidinol phosphate. L-Histidinol phosphate + 2-Oxoglutarate <=> 3-(Imidazol-4-yl)-2-oxopropyl phosphate + L-Glutamate (R03243, EC 2.6.1.9). Catalysed by histidinol-phosphate aminotransferase: hisC (NCTC11533_01694), hisC-2 (NCTC11533_02051).
8. L-Histidinol phosphate <=> L-Histidinol. L-Histidinol phosphate + H2O <=> L-Histidinol + Orthophosphate (R03013, EC 3.1.3.15). Catalysed by imidazoleglycerol-phosphate dehydratase / histidinol-phosphatase: hisB.
9. L-Histidinol <=> L-Histidinal. L-Histidinol + NAD+ <=> L-Histidinal + NADH + H+ (R03012, EC 1.1.1.23). Catalysed by histidinol dehydrogenase: hisD (NCTC11533_01693).
10. L-Histidinal <=> L-Histidine. L-Histidinal + H2O + NAD+ <=> L-Histidine + NADH + H+ (R01163, EC 1.1.1.23). Catalysed by histidinol dehydrogenase: hisD.

[Ubiquinone biosynthesis, prokaryotes, chorismate (+ polyprenyl-PP) => ubiquinol (module M00117, complete in this genome)]
1. Chorismate <=> 4-Hydroxybenzoate. 4-Hydroxybenzoate + Pyruvate <=> Chorismate (R01302, EC 4.1.3.40). Catalysed by chorismate lyase: ubiC (NCTC11533_01586).
2. 4-Hydroxybenzoate + all-trans-Polyprenyl diphosphate <=> 4-Hydroxy-3-polyprenylbenzoate. all-trans-Polyprenyl diphosphate + 4-Hydroxybenzoate <=> 4-Hydroxy-3-polyprenylbenzoate + Diphosphate (R05000, EC 2.5.1.39). Catalysed by 4-hydroxybenzoate polyprenyltransferase: ubiA (NCTC11533_01585).
3. 4-Hydroxy-3-polyprenylbenzoate <=> 2-Polyprenylphenol. 2-Polyprenylphenol + CO2 <=> 4-Hydroxy-3-polyprenylbenzoate (R04985, EC 4.1.1.98). Catalysed by 4-hydroxy-3-polyprenylbenzoate decarboxylase: ubiD (NCTC11533_02818); flavin prenyltransferase: ubiX (NCTC11533_02068).
4. 2-Polyprenylphenol <=> 2-Polyprenyl-6-hydroxyphenol. 2-Polyprenylphenol + NADPH + H+ + Oxygen <=> 2-Polyprenyl-6-hydroxyphenol + NADP+ + H2O (R08768, EC 1.14.13.240). Catalysed by 2-polyprenylphenol 6-hydroxylase: visC (NCTC11533_02893).
5. 2-Polyprenyl-6-hydroxyphenol <=> 2-Polyprenyl-6-methoxyphenol. 2-Polyprenyl-6-hydroxyphenol + S-Adenosyl-L-methionine <=> 2-Polyprenyl-6-methoxyphenol + S-Adenosyl-L-homocysteine (R08769, EC 2.1.1.222). Catalysed by 2-polyprenyl-6-hydroxyphenyl methylase / 3-demethylubiquinone-9 3-methyltransferase: ubiG_1 (NCTC11533_01641).
6. 2-Polyprenyl-6-methoxyphenol <=> 2-Methoxy-6-all-trans-polyprenyl-1,4-benzoquinol. 2-Polyprenyl-6-methoxyphenol + Oxygen <=> 2-Methoxy-6-all-trans-polyprenyl-1,4-benzoquinol + H2O (R12658, EC 1.14.13.-). Catalysed by 2-octaprenyl-6-methoxyphenol hydroxylase: ubiH (NCTC11533_02894).
7. 2-Methoxy-6-all-trans-polyprenyl-1,4-benzoquinol <=> 5-Methoxy-2-methyl-3-(all-trans-polyprenyl)benzene-1,4-diol. S-Adenosyl-L-methionine + 2-Methoxy-6-all-trans-polyprenyl-1,4-benzoquinol <=> S-Adenosyl-L-homocysteine + 5-Methoxy-2-methyl-3-(all-trans-polyprenyl)benzene-1,4-diol (R09737, EC 2.1.1.201). Catalysed by demethylmenaquinone methyltransferase / 2-methoxy-6-polyprenyl-1,4-benzoquinol methylase: ubiE_1 (NCTC11533_00048).
8. 5-Methoxy-2-methyl-3-(all-trans-polyprenyl)benzene-1,4-diol <=> 3-Demethylubiquinol. 5-Methoxy-2-methyl-3-(all-trans-polyprenyl)benzene-1,4-diol + Reduced acceptor + Oxygen <=> 3-Demethylubiquinol + Acceptor + H2O (R12067, EC 1.14.99.60). Catalysed by 3-demethoxyubiquinol 3-hydroxylase: coq7 (NCTC11533_02870).
9. 3-Demethylubiquinol <=> Ubiquinol. S-Adenosyl-L-methionine + 3-Demethylubiquinol <=> S-Adenosyl-L-homocysteine + Ubiquinol (R12657, EC 2.1.1.64). Catalysed by 2-polyprenyl-6-hydroxyphenyl methylase / 3-demethylubiquinone-9 3-methyltransferase: ubiG_1.

[Heme biosynthesis, plants and bacteria, glutamate => heme (module M00121, complete in this genome)]
1. L-Glutamate <=> L-Glutamyl-tRNA(Glu). tRNA(Glu) + L-Glutamate + ATP <=> L-Glutamyl-tRNA(Glu) + Diphosphate + AMP (R05578, EC 6.1.1.17). Catalysed by glutamyl-tRNA synthetase: gltX (NCTC11533_02104).
2. L-Glutamyl-tRNA(Glu) <=> (S)-4-Amino-5-oxopentanoate. L-Glutamyl-tRNA(Glu) + NADPH + H+ <=> (S)-4-Amino-5-oxopentanoate + tRNA(Glu) + NADP+ (R04109, EC 1.2.1.70). Catalysed by glutamyl-tRNA reductase: hemA (NCTC11533_00744).
3. (S)-4-Amino-5-oxopentanoate <=> 5-Aminolevulinate. 5-Aminolevulinate <=> (S)-4-Amino-5-oxopentanoate (R02272, EC 5.4.3.8). Catalysed by glutamate-1-semialdehyde 2,1-aminomutase: hemL (NCTC11533_01470).
4. 5-Aminolevulinate <=> Porphobilinogen. 2 5-Aminolevulinate <=> Porphobilinogen + 2 H2O (R00036, EC 4.2.1.24). Catalysed by porphobilinogen synthase: hemB (NCTC11533_00859).
5. Porphobilinogen <=> Hydroxymethylbilane. 4 Porphobilinogen + H2O <=> Hydroxymethylbilane + 4 Ammonia (R00084, EC 2.5.1.61). Catalysed by hydroxymethylbilane synthase: hemC (NCTC11533_02408).
6. Hydroxymethylbilane <=> Uroporphyrinogen III. Hydroxymethylbilane <=> Uroporphyrinogen III + H2O (R03165, EC 4.2.1.75). Catalysed by uroporphyrinogen-III synthase: NCTC11533_02409.
7. Uroporphyrinogen III <=> Coproporphyrinogen III. Uroporphyrinogen III <=> Coproporphyrinogen III + 4 CO2 (R03197, EC 4.1.1.37). Catalysed by uroporphyrinogen decarboxylase: hemE (NCTC11533_00603).
8. Coproporphyrinogen III <=> Protoporphyrinogen IX. Coproporphyrinogen III + Oxygen <=> Protoporphyrinogen IX + 2 CO2 + 2 H2O (R03220, EC 1.3.3.3). Catalysed by coproporphyrinogen III oxidase: hemF (NCTC11533_01117).
9. Protoporphyrinogen IX => Protoporphyrin. Protoporphyrinogen IX + 3 Acceptor <=> Protoporphyrin + 3 Reduced acceptor (R12605, EC 1.3.99.-). Catalysed by protoporphyrinogen IX oxidase: NCTC11533_01472.
10. Protoporphyrin <=> Heme. Protoporphyrin + Fe2+ <=> Heme + 2 H+ (R00310, EC 4.98.1.1). Catalysed by protoporphyrin/coproporphyrin ferrochelatase: hemH (NCTC11533_02183).

[Shikimate pathway, phosphoenolpyruvate + erythrose-4P => chorismate (module M00022, complete in this genome)]
1. Phosphoenolpyruvate + D-Erythrose 4-phosphate <=> 2-Dehydro-3-deoxy-D-arabino-heptonate 7-phosphate. Phosphoenolpyruvate + D-Erythrose 4-phosphate + H2O <=> 2-Dehydro-3-deoxy-D-arabino-heptonate 7-phosphate + Orthophosphate (R01826, EC 2.5.1.54). Catalysed by 3-deoxy-7-phosphoheptulonate synthase: aroG (NCTC11533_00606).
2. 2-Dehydro-3-deoxy-D-arabino-heptonate 7-phosphate <=> 3-Dehydroquinate. 2-Dehydro-3-deoxy-D-arabino-heptonate 7-phosphate <=> 3-Dehydroquinate + Orthophosphate (R03083, EC 4.2.3.4). Catalysed by 3-dehydroquinate synthase: aroB_2 (NCTC11533_00971).
3. 3-Dehydroquinate <=> 3-Dehydroshikimate. 3-Dehydroquinate <=> 3-Dehydroshikimate + H2O (R03084, EC 4.2.1.10). Catalysed by 3-dehydroquinate dehydratase II: aroQ (NCTC11533_00439).
4. 3-Dehydroshikimate <=> Shikimate. Shikimate + NADP+ <=> 3-Dehydroshikimate + NADPH + H+ (R02413, EC 1.1.1.25). Catalysed by shikimate dehydrogenase: aroE (NCTC11533_02682).
5. Shikimate <=> Shikimate 3-phosphate. ATP + Shikimate <=> ADP + Shikimate 3-phosphate (R02412, EC 2.7.1.71). Catalysed by shikimate kinase: aroK_1 (NCTC11533_00970), aroK_2 (NCTC11533_02299).
6. Shikimate 3-phosphate <=> 5-O-(1-Carboxyvinyl)-3-phosphoshikimate. Phosphoenolpyruvate + Shikimate 3-phosphate <=> Orthophosphate + 5-O-(1-Carboxyvinyl)-3-phosphoshikimate (R03460, EC 2.5.1.19). Catalysed by 3-phosphoshikimate 1-carboxyvinyltransferase: aroA (NCTC11533_01248).
7. 5-O-(1-Carboxyvinyl)-3-phosphoshikimate <=> Chorismate. 5-O-(1-Carboxyvinyl)-3-phosphoshikimate <=> Chorismate + Orthophosphate (R01714, EC 4.2.3.5). Catalysed by chorismate synthase: aroC (NCTC11533_00652).

[Tryptophan biosynthesis, chorismate => tryptophan (module M00023, complete in this genome)]
1. Chorismate <=> Anthranilate. Chorismate + Ammonia <=> Anthranilate + Pyruvate + H2O (R00985, EC 4.1.3.27). Catalysed by anthranilate synthase component II: trpG (NCTC11533_01050); anthranilate synthase: trpE (NCTC11533_01676). Alternatively: Chorismate + L-Glutamine <=> Anthranilate + Pyruvate + L-Glutamate (R00986, EC 4.1.3.27). Catalysed by anthranilate synthase component II: trpG; anthranilate synthase: trpE.
2. Anthranilate <=> N-(5-Phospho-D-ribosyl)anthranilate. N-(5-Phospho-D-ribosyl)anthranilate + Diphosphate <=> Anthranilate + 5-Phospho-alpha-D-ribose 1-diphosphate (R01073, EC 2.4.2.18). Catalysed by anthranilate phosphoribosyltransferase: trpD (NCTC11533_01049).
3. N-(5-Phospho-D-ribosyl)anthranilate <=> 1-(2-Carboxyphenylamino)-1-deoxy-D-ribulose 5-phosphate (R03509, EC 5.3.1.24). Catalysed by phosphoribosylanthranilate isomerase: trpF (NCTC11533_01190).
4. 1-(2-Carboxyphenylamino)-1-deoxy-D-ribulose 5-phosphate <=> Indoleglycerol phosphate. 1-(2-Carboxyphenylamino)-1-deoxy-D-ribulose 5-phosphate <=> Indoleglycerol phosphate + CO2 + H2O (R03508, EC 4.1.1.48). Catalysed by indole-3-glycerol phosphate synthase: trpC (NCTC11533_01048).
5. Indoleglycerol phosphate <=> L-Tryptophan. L-Serine + Indoleglycerol phosphate <=> L-Tryptophan + D-Glyceraldehyde 3-phosphate + H2O (R02722, EC 4.2.1.20). Catalysed by tryptophan synthase alpha chain: trpA (NCTC11533_01192); tryptophan synthase beta chain: trpB (NCTC11533_01191).

[C10-C20 isoprenoid biosynthesis, bacteria (module M00364, complete in this genome)]
1. Dimethylallyl diphosphate + Isopentenyl diphosphate <=> Geranyl diphosphate. Dimethylallyl diphosphate + Isopentenyl diphosphate <=> Diphosphate + Geranyl diphosphate (R01658, EC 2.5.1.1). Catalysed by farnesyl diphosphate synthase: NCTC11533_00575.
2. Geranyl diphosphate + Isopentenyl diphosphate <=> trans,trans-Farnesyl diphosphate. Geranyl diphosphate + Isopentenyl diphosphate <=> Diphosphate + trans,trans-Farnesyl diphosphate (R02003, EC 2.5.1.10). Catalysed by farnesyl diphosphate synthase: NCTC11533_00575.
3. trans,trans-Farnesyl diphosphate + Isopentenyl diphosphate <=> Geranylgeranyl diphosphate. Reaction R02061. No gene is listed for this step.

[Riboflavin biosynthesis, plants and bacteria, GTP => riboflavin/FMN/FAD (module M00125, partly present)]
1. GTP <=> 2,5-Diamino-6-(5-phospho-D-ribosylamino)pyrimidin-4(3H)-one. GTP + 4 H2O <=> Formate + 2,5-Diamino-6-(5-phospho-D-ribosylamino)pyrimidin-4(3H)-one + 2 Orthophosphate (R00425, EC 3.5.4.25). Catalysed by 3,4-dihydroxy 2-butanone 4-phosphate synthase / GTP cyclohydrolase II: ribA (NCTC11533_01710).
2. 2,5-Diamino-6-(5-phospho-D-ribosylamino)pyrimidin-4(3H)-one <=> 5-Amino-6-(5'-phosphoribosylamino)uracil. 2,5-Diamino-6-(5-phospho-D-ribosylamino)pyrimidin-4(3H)-one + H2O <=> 5-Amino-6-(5'-phosphoribosylamino)uracil + Ammonia (R03459, EC 3.5.4.26). Catalysed by diaminohydroxyphosphoribosylaminopyrimidine deaminase / 5-amino-6-(5-phosphoribosylamino)uracil reductase: ribD (NCTC11533_01712).
3. 5-Amino-6-(5'-phosphoribosylamino)uracil <=> 5-Amino-6-(5'-phospho-D-ribitylamino)uracil. 5-Amino-6-(5'-phospho-D-ribitylamino)uracil + NADP+ <=> 5-Amino-6-(5'-phosphoribosylamino)uracil + NADPH + H+ (R03458, EC 1.1.1.193). Catalysed by diaminohydroxyphosphoribosylaminopyrimidine deaminase / 5-amino-6-(5-phosphoribosylamino)uracil reductase: ribD.
4. 5-Amino-6-(5'-phospho-D-ribitylamino)uracil <=> 5-Amino-6-(1-D-ribitylamino)uracil. Reaction R07280. No gene is listed for this step.
5. New starting compound: D-Ribulose 5-phosphate <=> L-3,4-Dihydroxybutan-2-one 4-phosphate. D-Ribulose 5-phosphate <=> L-3,4-Dihydroxybutan-2-one 4-phosphate + Formate (R07281, EC 4.1.99.12). Catalysed by 3,4-dihydroxy 2-butanone 4-phosphate synthase / GTP cyclohydrolase II: ribA.
6. 5-Amino-6-(1-D-ribitylamino)uracil + L-3,4-Dihydroxybutan-2-one 4-phosphate <=> 6,7-Dimethyl-8-(D-ribityl)lumazine. 5-Amino-6-(1-D-ribitylamino)uracil + L-3,4-Dihydroxybutan-2-one 4-phosphate <=> 6,7-Dimethyl-8-(D-ribityl)lumazine + 2 H2O + Orthophosphate (R04457, EC 2.5.1.78). Catalysed by 6,7-dimethyl-8-ribityllumazine synthase: ribH (NCTC11533_01709).
7. 6,7-Dimethyl-8-(D-ribityl)lumazine <=> Riboflavin. 2 6,7-Dimethyl-8-(D-ribityl)lumazine <=> Riboflavin + 5-Amino-6-(1-D-ribitylamino)uracil (R00066, EC 2.5.1.9). Catalysed by riboflavin synthase: ribE (NCTC11533_01711).
8. Riboflavin <=> FMN. ATP + Riboflavin <=> ADP + FMN (R00549, EC 2.7.1.26). Catalysed by riboflavin kinase / FMN adenylyltransferase: ribF (NCTC11533_00979).
9. FMN <=> FAD. ATP + FMN <=> Diphosphate + FAD (R00161, EC 2.7.7.2). Catalysed by riboflavin kinase / FMN adenylyltransferase: ribF.

[Lysine biosynthesis, DAP aminotransferase pathway, aspartate => lysine (module M00527, partly present)]
1. L-Aspartate <=> 4-Phospho-L-aspartate. ATP + L-Aspartate <=> ADP + 4-Phospho-L-aspartate (R00480, EC 2.7.2.4). Catalysed by aspartate kinase: lysC (NCTC11533_00870); bifunctional diaminopimelate decarboxylase / aspartate kinase: lysAC_1 (NCTC11533_00855).
2. 4-Phospho-L-aspartate <=> L-Aspartate 4-semialdehyde. L-Aspartate 4-semialdehyde + Orthophosphate + NADP+ <=> 4-Phospho-L-aspartate + NADPH + H+ (R02291, EC 1.2.1.11). Catalysed by aspartate-semialdehyde dehydrogenase: asd (NCTC11533_00653).
3. L-Aspartate 4-semialdehyde <=> (2S,4S)-4-Hydroxy-2,3,4,5-tetrahydrodipicolinate. L-Aspartate 4-semialdehyde + Pyruvate <=> (2S,4S)-4-Hydroxy-2,3,4,5-tetrahydrodipicolinate + H2O (R10147, EC 4.3.3.7). Catalysed by 4-hydroxy-tetrahydrodipicolinate synthase: dapA (NCTC11533_02126).
4. (2S,4S)-4-Hydroxy-2,3,4,5-tetrahydrodipicolinate <=> 2,3,4,5-Tetrahydrodipicolinate. 2,3,4,5-Tetrahydrodipicolinate + NAD+ + H2O <=> (2S,4S)-4-Hydroxy-2,3,4,5-tetrahydrodipicolinate + NADH + H+ (R04198, EC 1.17.1.8). Catalysed by 4-hydroxy-tetrahydrodipicolinate reductase: dapB (NCTC11533_00163). Alternatively: 2,3,4,5-Tetrahydrodipicolinate + NADP+ + H2O <=> (2S,4S)-4-Hydroxy-2,3,4,5-tetrahydrodipicolinate + NADPH + H+ (R04199, EC 1.17.1.8). Catalysed by 4-hydroxy-tetrahydrodipicolinate reductase: dapB.
5. 2,3,4,5-Tetrahydrodipicolinate <=> LL-2,6-Diaminoheptanedioate. Reaction R07613. No gene is listed for this step.
6. LL-2,6-Diaminoheptanedioate <=> meso-2,6-Diaminoheptanedioate (R02735, EC 5.1.1.7). Catalysed by diaminopimelate epimerase: dapF (NCTC11533_00305).
7. meso-2,6-Diaminoheptanedioate <=> L-Lysine. meso-2,6-Diaminoheptanedioate <=> L-Lysine + CO2 (R00451, EC 4.1.1.20). Catalysed by bifunctional diaminopimelate decarboxylase / aspartate kinase: lysAC_1.

[Glyoxylate cycle (module M00012, partly present)]
1. Acetyl-CoA + Oxaloacetate <=> Citrate. Citrate + CoA <=> Acetyl-CoA + H2O + Oxaloacetate (R00351, EC 2.3.3.1, 2.3.3.5). Catalysed by citrate synthase: gltA (NCTC11533_01244); 2-methylcitrate synthase: prpC (NCTC11533_01460).
2. Citrate <=> cis-Aconitate. Citrate <=> cis-Aconitate + H2O (R01325, EC 4.2.1.3). Catalysed by aconitate hydratase A / 2-methylisocitrate dehydratase: acnA (NCTC11533_01636).
3. cis-Aconitate <=> Isocitrate. Isocitrate <=> cis-Aconitate + H2O (R01900, EC 4.2.1.3). Catalysed by aconitate hydratase A / 2-methylisocitrate dehydratase: acnA.
4. Isocitrate <=> Glyoxylate. Reaction R00479. No gene is listed for this step.
5. Acetyl-CoA + Glyoxylate => (S)-Malate. Reaction R00472 or R00473 then R10612. No gene is listed for this step.
6. (S)-Malate <=> Oxaloacetate. (S)-Malate + NAD+ <=> Oxaloacetate + NADH + H+ (R00342, EC 1.1.1.37). Catalysed by malate dehydrogenase: mdh_1 (NCTC11533_00430).

[Pantothenate biosynthesis, valine/L-aspartate => pantothenate (module M00119, partly present)]
1. L-Valine <=> 3-Methyl-2-oxobutanoic acid. L-Valine + 2-Oxoglutarate <=> 3-Methyl-2-oxobutanoic acid + L-Glutamate (R01214, EC 2.6.1.42). Catalysed by branched-chain amino acid aminotransferase: ilvE (NCTC11533_01548).
2. 3-Methyl-2-oxobutanoic acid <=> 2-Dehydropantoate. 5,10-Methylenetetrahydrofolate + 3-Methyl-2-oxobutanoic acid + H2O <=> Tetrahydrofolate + 2-Dehydropantoate (R01226, EC 2.1.2.11). Catalysed by 3-methyl-2-oxobutanoate hydroxymethyltransferase: panB (NCTC11533_02627).
3. 2-Dehydropantoate <=> (R)-Pantoate. Reaction R02472. No gene is listed for this step.
4. New starting compound: L-Aspartate <=> beta-Alanine. L-Aspartate <=> beta-Alanine + CO2 (R00489, EC 4.1.1.11). Catalysed by aspartate 1-decarboxylase: panD (NCTC11533_00297).
5. (R)-Pantoate + beta-Alanine <=> Pantothenate. ATP + (R)-Pantoate + beta-Alanine <=> AMP + Diphosphate + Pantothenate (R02473, EC 6.3.2.1). Catalysed by pantoate--beta-alanine ligase: panC (NCTC11533_02628).

[C5 isoprenoid biosynthesis, mevalonate pathway (module M00095, partly present)]
1. Acetyl-CoA <=> Acetoacetyl-CoA. 2 Acetyl-CoA <=> CoA + Acetoacetyl-CoA (R00238, EC 2.3.1.16, 2.3.1.9). Catalysed by acetyl-CoA C-acetyltransferase: paaJ (NCTC11533_00711), pcaF (NCTC11533_01527), fadI (NCTC11533_02135); acetyl-CoA acyltransferase: fadA (NCTC11533_01276).
2. Acetoacetyl-CoA + Acetyl-CoA <=> (S)-3-Hydroxy-3-methylglutaryl-CoA. Reaction R01978. No gene is listed for this step.
3. (S)-3-Hydroxy-3-methylglutaryl-CoA <=> (R)-Mevalonate. Reaction R02082. No gene is listed for this step.
4. (R)-Mevalonate <=> (R)-5-Phosphomevalonate. ATP + (R)-Mevalonate <=> ADP + (R)-5-Phosphomevalonate (R02245, EC 2.7.1.36). Catalysed by mevalonate kinase: NCTC11533_02326.
5. (R)-5-Phosphomevalonate <=> (R)-5-Diphosphomevalonate. Reaction R03245. No gene is listed for this step.
6. (R)-5-Diphosphomevalonate <=> Isopentenyl diphosphate. ATP + (R)-5-Diphosphomevalonate <=> ADP + Orthophosphate + Isopentenyl diphosphate + CO2 (R01121, EC 4.1.1.33). Catalysed by diphosphomevalonate decarboxylase: NCTC11533_02325.
7. Isopentenyl diphosphate <=> Dimethylallyl diphosphate (R01123, EC 5.3.3.2). Catalysed by isopentenyl-diphosphate Delta-isomerase: fni (NCTC11533_02314).

[Ornithine-ammonia cycle (module M00978, partly present)]
1. Ammonia <=> L-Glutamine. ATP + L-Glutamate + Ammonia <=> ADP + Orthophosphate + L-Glutamine (R00253, EC 6.3.1.2). Catalysed by glutamine synthetase: glnA_1 (NCTC11533_01290), glnA_2 (NCTC11533_02235).
2. L-Glutamine <=> Carbamoyl phosphate. 2 ATP + L-Glutamine + HCO3- + H2O <=> 2 ADP + Orthophosphate + L-Glutamate + Carbamoyl phosphate (R00575, EC 6.3.5.5). Catalysed by carbamoyl-phosphate synthase large subunit: carB (NCTC11533_00766), NCTC11533_01368; carbamoyl-phosphate synthase small subunit: carA (NCTC11533_00610).
3. Carbamoyl phosphate <=> L-Citrulline. Reaction R01398. No gene is listed for this step.
4. L-Citrulline <=> N-(L-Arginino)succinate. ATP + L-Citrulline + L-Aspartate <=> AMP + Diphosphate + N-(L-Arginino)succinate (R01954, EC 6.3.4.5). Catalysed by argininosuccinate synthase: argG (NCTC11533_00337).
5. N-(L-Arginino)succinate <=> L-Arginine. N-(L-Arginino)succinate <=> Fumarate + L-Arginine (R01086, EC 4.3.2.1). Catalysed by argininosuccinate lyase: argH (NCTC11533_00336).
6. L-Arginine <=> CO2 + Ammonia. Reaction R13308. No gene is listed for this step.

[Trehalose biosynthesis, D-glucose-1P => trehalose (module M00565, partly present)]
1. D-Glucose 1-phosphate <=> ADP-glucose. Reaction R00948. No gene is listed for this step.
2. ADP-glucose <=> Amylose. Reaction R02421. No gene is listed for this step.
3. Amylose <=> Starch (R02110, EC 2.4.1.18). Catalysed by 1,4-alpha-glucan branching enzyme: glgB (NCTC11533_01537).
4. Starch <=> Maltodextrin. Reaction R11261. No gene is listed for this step.
5. Maltodextrin <=> 1-alpha-D-[(1->4)-alpha-D-Glucosyl](n-1)-alpha-D-glucopyranoside (R01824, EC 5.4.99.15). Catalysed by (1->4)-alpha-D-glucan 1-alpha-D-glucosylmutase: treY (NCTC11533_01540).
6. 1-alpha-D-[(1->4)-alpha-D-Glucosyl](n-1)-alpha-D-glucopyranoside <=> alpha,alpha-Trehalose. 1-alpha-D-[(1->4)-alpha-D-Glucosyl](n-1)-alpha-D-glucopyranoside + H2O <=> alpha,alpha-Trehalose + Maltodextrin (R11256, EC 3.2.1.141). Catalysed by maltooligosyltrehalose trehalohydrolase: treZ (NCTC11533_01538).

[dTDP-L-Rha biosynthesis, Glc-1P => dTDP-L-Rha (module M00793, partly present)]
1. D-Glucose 1-phosphate <=> dTDP-glucose. dTTP + D-Glucose 1-phosphate <=> Diphosphate + dTDP-glucose (R02328, EC 2.7.7.24). Catalysed by glucose-1-phosphate thymidylyltransferase: rmlA2 (NCTC11533_01918).
2. dTDP-glucose <=> dTDP-4-oxo-6-deoxy-D-glucose. dTDP-glucose <=> dTDP-4-oxo-6-deoxy-D-glucose + H2O (R06513, EC 4.2.1.46). Catalysed by dTDP-glucose 4,6-dehydratase: rmlB_1 (NCTC11533_01919), arnA (NCTC11533_02017).
3. dTDP-4-oxo-6-deoxy-D-glucose <=> dTDP-4-dehydro-beta-L-rhamnose. Reaction R06514. No gene is listed for this step.
4. dTDP-4-dehydro-beta-L-rhamnose <=> dTDP-L-rhamnose. dTDP-L-rhamnose + NADP+ <=> dTDP-4-dehydro-beta-L-rhamnose + NADPH + H+ (R02777, EC 1.1.1.133). Catalysed by dTDP-4-dehydrorhamnose reductase: strL (NCTC11533_01927).

[Further reactions]
5-Dehydroavenasterol <=> Isofucosterol (R07487, EC 1.3.1.21). Catalysed by 7-dehydrocholesterol reductase: DWF (NCTC11533_02823).
5-Dehydroepisterol <=> 24-Methylenecholesterol (R07492, EC 1.3.1.21). Catalysed by 7-dehydrocholesterol reductase: DWF.
3-Oxo-OPC8-CoA <=> OPC6-CoA. OPC6-CoA + Acetyl-CoA <=> CoA + 3-Oxo-OPC8-CoA (R07891, EC 2.3.1.16). Catalysed by acetyl-CoA acyltransferase: fadA.
3-Oxo-OPC6-CoA <=> OPC4-CoA. OPC4-CoA + Acetyl-CoA <=> CoA + 3-Oxo-OPC6-CoA (R07895, EC 2.3.1.16). Catalysed by acetyl-CoA acyltransferase: fadA.
3-Oxo-OPC4-CoA <=> (+)-7-Isojasmonic acid CoA. (+)-7-Isojasmonic acid CoA + Acetyl-CoA <=> CoA + 3-Oxo-OPC4-CoA (R07899, EC 2.3.1.16). Catalysed by acetyl-CoA acyltransferase: fadA.
(S)-3-Hydroxy-3-methylglutaryl-CoA <=> (R)-Mevalonate. (R)-Mevalonate + CoA + 2 NAD+ <=> (S)-3-Hydroxy-3-methylglutaryl-CoA + 2 NADH + 2 H+ (R02081, EC 1.1.1.88). Catalysed by hydroxymethylglutaryl-CoA reductase: mvaA (NCTC11533_02313).
trans-Anhydromevalonate 5-phosphate <=> Isopentenyl phosphate. trans-Anhydromevalonate 5-phosphate <=> Isopentenyl phosphate + CO2 (R12895, EC 4.1.1.126). Catalysed by flavin prenyltransferase: ubiX.
Pyruvate <=> (S)-2-Acetolactate. (S)-2-Acetolactate + CO2 <=> 2 Pyruvate (R00226, EC 2.2.1.6). Catalysed by acetolactate synthase I/II/III large subunit: budB_1 (NCTC11533_00325), budB_2 (NCTC11533_00348).
2-Oxobutanoate <=> (S)-2-Aceto-2-hydroxybutanoate. Pyruvate + 2-Oxobutanoate <=> (S)-2-Aceto-2-hydroxybutanoate + CO2 (R08648, EC 2.2.1.6). Catalysed by acetolactate synthase I/II/III large subunit: budB_1, budB_2.
(S)-3-Methyl-2-oxopentanoic acid <=> L-Isoleucine. L-Isoleucine + 2-Oxoglutarate <=> (S)-3-Methyl-2-oxopentanoic acid + L-Glutamate (R02199, EC 2.6.1.42). Catalysed by branched-chain amino acid aminotransferase: ilvE.
2-Phosphoglycolate <=> Glycolate. 2-Phosphoglycolate + H2O <=> Glycolate + Orthophosphate (R01334, EC 3.1.3.18). Catalysed by phosphoglycolate phosphatase: ppaX (NCTC11533_00661).
Glycine <=> L-Serine. 5,10-Methylenetetrahydrofolate + Glycine + H2O <=> Tetrahydrofolate + L-Serine (R00945, EC 2.1.2.1). Catalysed by glycine hydroxymethyltransferase: glyA (NCTC11533_00820).
Hydroxypyruvate <=> D-Glycerate. D-Glycerate + NAD+ <=> Hydroxypyruvate + NADH + H+ (R01388, EC 1.1.1.29). Catalysed by glycerate dehydrogenase: NCTC11533_00585.
Glycine <=> Ammonia. Glycine + Tetrahydrofolate + NAD+ <=> 5,10-Methylenetetrahydrofolate + Ammonia + CO2 + NADH + H+ (R01221, EC 1.4.1.27). Catalysed by glycine cleavage system P protein (glycine dehydrogenase) subunit 1: gcsA (NCTC11533_00140); glycine cleavage system P protein (glycine dehydrogenase) subunit 2: gcsB_1 (NCTC11533_00137); dihydrolipoyl dehydrogenase: lpdA (NCTC11533_01231); glycine cleavage system T protein (aminomethyltransferase): gcvT (NCTC11533_00142); glycine cleavage system H protein: gcvH (NCTC11533_00141).
Demethylmenaquinol <=> Menaquinol. Demethylmenaquinol + S-Adenosyl-L-methionine <=> Menaquinol + S-Adenosyl-L-homocysteine (R09736, EC 2.1.1.163). Catalysed by demethylmenaquinone methyltransferase / 2-methoxy-6-polyprenyl-1,4-benzoquinol methylase: ubiE_1.
D-Fructose 6-phosphate <=> D-Mannose 6-phosphate. D-Mannose 6-phosphate <=> D-Fructose 6-phosphate (R00772, EC 5.3.1.8). Catalysed by mannose-1-phosphate guanylyltransferase / mannose-6-phosphate isomerase: cpsB (NCTC11533_01951).
D-Mannose 6-phosphate <=> D-Mannose 1-phosphate (R01818, EC 5.4.2.8). Catalysed by phosphomannomutase / phosphoglucomutase: manB (NCTC11533_00397).
D-Mannose 1-phosphate <=> GDP-mannose. GTP + D-Mannose 1-phosphate <=> Diphosphate + GDP-mannose (R00885, EC 2.7.7.13). Catalysed by mannose-1-phosphate guanylyltransferase / mannose-6-phosphate isomerase: cpsB.
Uroporphyrinogen III <=> Precorrin 2. 2 S-Adenosyl-L-methionine + Uroporphyrinogen III <=> 2 S-Adenosyl-L-homocysteine + Precorrin 2 (R03194, EC 2.1.1.107). Catalysed by uroporphyrin-III C-methyltransferase: hemX (NCTC11533_02410).
Anthraniloyl-CoA <=> 2-Methylquinolin-4-ol. Anthraniloyl-CoA + 2 Malonyl-CoA <=> 2-Methylquinolin-4-ol + 3 CO2 + 3 CoA (R12049, EC 2.3.1.-). Catalysed by acyl carrier protein: acpXL (NCTC11533_00290), acp (NCTC11533_01327).
Indoleglycerol phosphate <=> Indole. Indoleglycerol phosphate <=> Indole + D-Glyceraldehyde 3-phosphate (R02340, EC 4.2.1.20). Catalysed by tryptophan synthase alpha chain: trpA; tryptophan synthase beta chain: trpB.
L-Methionine <=> S-Adenosyl-L-methionine. Orthophosphate + Diphosphate + S-Adenosyl-L-methionine <=> ATP + L-Methionine + H2O (R00177, EC 2.5.1.6). Catalysed by S-adenosylmethionine synthetase: metK (NCTC11533_00611).
Chorismate <=> Prephenate (R01715, EC 5.4.99.5). Catalysed by chorismate mutase / prephenate dehydratase: pheA (NCTC11533_02115).
Prephenate <=> Phenylpyruvate. Prephenate <=> Phenylpyruvate + H2O + CO2 (R01373, EC 4.2.1.51). Catalysed by chorismate mutase / prephenate dehydratase: pheA.
Phenylpyruvate <=> L-Phenylalanine. L-Phenylalanine + 2-Oxoglutarate <=> Phenylpyruvate + L-Glutamate (R00694, EC 2.6.1.1, 2.6.1.9). Catalysed by aspartate aminotransferase: NCTC11533_02850; histidinol-phosphate aminotransferase: hisC, hisC-2.
L-Arogenate <=> L-Phenylalanine. L-Arogenate <=> L-Phenylalanine + H2O + CO2 (R00691, EC 4.2.1.51). Catalysed by chorismate mutase / prephenate dehydratase: pheA.
O-Acetyl-L-serine + Hydrogen sulfide <=> L-Cysteine. O-Acetyl-L-serine + Hydrogen sulfide <=> L-Cysteine + Acetate (R00897, EC 2.5.1.47). Catalysed by cysteine synthase: cysK (NCTC11533_02762).
L-Glutamate + L-Cysteine => gamma-L-Glutamyl-L-cysteine. ATP + L-Glutamate + L-Cysteine <=> ADP + Orthophosphate + gamma-L-Glutamyl-L-cysteine (R00894, EC 6.3.2.2). Catalysed by glutamate---cysteine ligase: gshA (NCTC11533_00681).
